# Cardiolipin Biosynthesis CL(10:0/i-13:0/23:0/i-24:0) (SMP0180800, PW182492)

Organism: Homo sapiens
Category: Metabolite Pathway / Metabolic

## Description
Cardiolipin (CL) is an important component of the inner mitochondrial membrane where it constitutes about 20% of the total lipid composition. It is essential for the optimal function of numerous enzymes that are involved in mitochondrial energy metabolism (Wikipedia). Cardiolipin biosynthesis occurs mainly in the mitochondria, but there also exists an alternative synthesis route for CDP-diacylglycerol that takes place in the endoplasmic reticulum. This second route may supplement this pathway. All membrane-localized enzymes are coloured dark green in the image. First, dihydroxyacetone phosphate (or glycerone phosphate) from glycolysis is used by the cytosolic enzyme glycerol-3-phosphate dehydrogenase [NAD(+)] to synthesize sn-glycerol 3-phosphate. Second, the mitochondrial outer membrane enzyme glycerol-3-phosphate acyltransferase esterifies an acyl-group to the sn-1 position of sn-glycerol 3-phosphate to form 1-acyl-sn-glycerol 3-phosphate (lysophosphatidic acid or LPA). Third, the enzyme 1-acyl-sn-glycerol-3-phosphate acyltransferase converts LPA into phosphatidic acid (PA or 1,2-diacyl-sn-glycerol 3-phosphate) by esterifying an acyl-group to the sn-2 position of the glycerol backbone. PA is then transferred to the inner mitochondrial membrane to continue cardiolipin synthesis. Fourth, magnesium-dependent phosphatidate cytidylyltransferase catalyzes the conversion of PA into CDP-diacylglycerol. Fifth, CDP-diacylglycerol--glycerol-3-phosphate 3-phosphatidyltransferase synthesizes phosphatidylglycerophosphate (PGP). Sixth, phosphatidylglycerophosphatase and protein-tyrosine phosphatase dephosphorylates PGP to form phosphatidylglycerol (PG). Last, cardiolipin synthase catalyzes the synthesis of cardiolipin by transferring a phosphatidyl group from a second CDP-diacylglycerol to PG. It requires a divalent metal cation cofactor.

## References
PMID 16678169, PMID 21173190, PMID 22409430, PMID 18238778, PMID 16460752, PMID 24549054, PMID 7772607, PMID 14702039, PMID 17974005